Cardiolipin Biosynthesis CL(18:1(11Z)/18:1(11Z)/18:1(11Z)/22:5(7Z,10Z,13Z,16Z,19Z)) (SMP0028544, PW029421)

Organism: Homo sapiens
Category: Metabolite Pathway / Metabolic

Summary:
Cardiolipin (CL) is an important component of the inner mitochondrial membrane where it constitutes about 20% of the total lipid composition. It is essential for the optimal function of numerous enzymes that are involved in mitochondrial energy metabolism. (Wikipedia) Cardiolipin biosynthesis occurs mainly in the mitochondria, but there also exists an alternative synthesis route for CDP-diacylglycerol that takes place in the endoplasmic reticulum. This second route may supplement this pathway. All membrane-localized enzymes are coloured dark green in the image. First, dihydroxyacetone phosphate (or glycerone phosphate) from glycolysis is used by the cytosolic enzyme glycerol-3-phosphate dehydrogenase [NAD(+)] to synthesize sn-glycerol 3-phosphate. Second, the mitochondrial outer membrane enzyme glycerol-3-phosphate acyltransferase esterifies an acyl-group to the sn-1 position of sn-glycerol 3-phosphate to form 1-acyl-sn-glycerol 3-phosphate (lysophosphatidic acid or LPA). Third, the enzyme 1-acyl-sn-glycerol-3-phosphate acyltransferase converts LPA into phosphatidic acid (PA or 1,2-diacyl-sn-glycerol 3-phosphate) by esterifying an acyl-group to the sn-2 position of the glycerol backbone. PA is then transferred to the inner mitochondrial membrane to continue cardiolipin synthesis. Fourth, magnesium-dependent phosphatidate cytidylyltransferase catalyzes the conversion of PA into CDP-diacylglycerol. Fifth, CDP-diacylglycerol--glycerol-3-phosphate 3-phosphatidyltransferase synthesizes phosphatidylglycerophosphate (PGP). Sixth, phosphatidylglycerophosphatase and protein-tyrosine phosphatase dephosphorylates PGP to form phosphatidylglycerol (PG). Last, cardiolipin synthase catalyzes the synthesis of cardiolipin by transferring a phosphatidyl group from a second CDP-diacylglycerol to PG. It requires a divalent metal cation cofactor.

Steps:
1. NADH + Dihydroxyacetone phosphate + Hydrogen Ion => NAD + Glycerol 3-phosphate; catalysed by Glycerol-3-phosphate dehydrogenase [NAD(+)], cytoplasmic (GPD1)
2. Glycerol 3-phosphate + cis-Vaccenoyl-CoA => Coenzyme A + LPA(18:1(11Z)/0:0); catalysed by Glycerol-3-phosphate acyltransferase 1, mitochondrial (GPAM)
3. LPA(18:1(11Z)/0:0) + cis-Vaccenoyl-CoA => Coenzyme A + PA(18:1(11Z)/18:1(11Z)); catalysed by 1-acyl-sn-glycerol-3-phosphate acyltransferase epsilon (AGPAT5)
4. Cytidine triphosphate + PA(18:1(11Z)/18:1(11Z)) => Pyrophosphate + CDP-DG(18:1(11Z)/18:1(11Z)); catalysed by Phosphatidate cytidylyltransferase 2 (CDS2); EC 2.7.7.41
5. CDP-DG(18:1(11Z)/18:1(11Z)) + Glycerol 3-phosphate => Cytidine monophosphate + PGP(18:1(11Z)/18:1(11Z)); catalysed by CDP-diacylglycerol--glycerol-3-phosphate 3-phosphatidyltransferase, mitochondrial (PGS1); EC 2.7.8.5
6. Water + PGP(18:1(11Z)/18:1(11Z)) => Phosphate + PG(18:1(11Z)/18:1(11Z)); catalysed by Phosphatidylglycerophosphatase and protein-tyrosine phosphatase 1 (PTPMT1)
7. CDP-DG(18:1(11Z)/22:5(7Z,10Z,13Z,16Z,19Z)) + PG(18:1(11Z)/18:1(11Z)) => Cytidine monophosphate + CL(18:1(11Z)/18:1(11Z)/18:1(11Z)/22:5(7Z,10Z,13Z,16Z,19Z)); catalysed by Cardiolipin synthase (CRLS1)

Linked pathways:
Glycolysis via Dihydroxyacetone phosphate

Proteins:
Phosphatidate cytidylyltransferase 2 (CDS2, O95674); Cardiolipin synthase (CRLS1, Q9UJA2); CDP-diacylglycerol--glycerol-3-phosphate 3-phosphatidyltransferase, mitochondrial (PGS1, Q32NB8); Glycerol-3-phosphate acyltransferase 1, mitochondrial (GPAM, Q9HCL2); Glycerol-3-phosphate dehydrogenase [NAD(+)], cytoplasmic (GPD1, P21695); Phosphatidylglycerophosphatase and protein-tyrosine phosphatase 1 (PTPMT1, Q8WUK0); 1-acyl-sn-glycerol-3-phosphate acyltransferase epsilon (AGPAT5, Q9NUQ2)

Metabolites:
CDP-DG(18:1(11Z)/18:1(11Z)); CDP-DG(18:1(11Z)/22:5(7Z,10Z,13Z,16Z,19Z)); CL(18:1(11Z)/18:1(11Z)/18:1(11Z)/22:5(7Z,10Z,13Z,16Z,19Z)); Coenzyme A; Cytidine monophosphate; Cytidine triphosphate; Dihydroxyacetone phosphate; Glycerol 3-phosphate; Hydrogen Ion; LPA(18:1(11Z)/0:0); NAD; NADH; PA(18:1(11Z)/18:1(11Z)); PG(18:1(11Z)/18:1(11Z)); PGP(18:1(11Z)/18:1(11Z)); Phosphate; Pyrophosphate; Water; cis-Vaccenoyl-CoA

References:
PMID 16678169, PMID 21173190, PMID 22409430, PMID 18238778, PMID 16460752, PMID 24549054, PMID 7772607, PMID 14702039, PMID 17974005